dimethyl sulfide biosynthesis from methionine in an organism or community that the file does not name
Subsystem of BA (cumbof/muODE), a genome-scale metabolic model of an organism or community that the file does not name. It holds 4 reactions and 5 genes.

reaction | equation | compartment | EC | gene rule | PMID
L-methionine methanethiol-lyase (deaminating;2-oxobutanoate-forming) | H2O + L-Methionine → NH3 + MTTL + 2-Oxobutyrate | cytosol | 4.4.1.11 | AP009256_1_431 or AP009256_1_508 or AP009256_1_526 or AP009256_1_618 | -
Selenomethionine methanethiol-lyase (deaminating) | H2O + Selenomethionine ⇌ NH3 + 2-Oxobutyrate + Methaneselenol | cytosol | 4.4.1.1 | AP009256_1_431 or AP009256_1_508 or AP009256_1_526 or AP009256_1_618 or AP009256_1_656 | -
L-methionine methanethiol-lyase | L-Methionine ⇌ MTTL + 2-Aminobut-2-enoate | cytosol | 4.4.1.11 | AP009256_1_431 or AP009256_1_508 or AP009256_1_526 or AP009256_1_618 | -
2-Aminobut-2-enoate aminohydrolase (spontaneous) | H2O + 2-Aminobut-2-enoate → NH3 + 2-Oxobutyrate | cytosol | 4.4.1.1 | AP009256_1_431 or AP009256_1_508 or AP009256_1_526 or AP009256_1_618 or AP009256_1_656 | -